One subsystem of Model Exported from COBRA Toolbox (Ampholyt/ppa-yli-comparison), a genome-scale metabolic model of Yarrowia lipolytica CLIB122: 21 reactions and 19 genes.

reaction | equation | compartment | EC | gene rule | PMID
L-tryptophan:oxygen 2,3-oxidoreductase (decyclizing) | Oxygen + L-Tryptophan => L-Formylkynurenine | cytoplasm | 1.13.11.52 | YALI0F26455g | -
Formylkynurenine hydrolase | H2O + L-Formylkynurenine <=> L-Alanine + Formylanthranilate | cytoplasm | 3.7.1.3 | YALI0B22902g | -
L-Kynurenine hydrolase | H2O + L-Kynurenine <=> L-Alanine + Anthranilate | cytoplasm | 6.2.1.4 | YALI0D04741g and YALI0E24013g | -
L-Tryptophan:2-oxoglutarate aminotransferase | 2-Oxoglutarate + L-Tryptophan => L-Glutamate + Indolepyruvate | cytoplasm | 2.6.1.27 | YALI0E20977g | -
L-Kynurenine:2-oxoglutarate aminotransferase | 2-Oxoglutarate + L-Kynurenine <=> L-Glutamate + 4-(2-aminophenyl)-2,4-dioxobutanoate | cytoplasm | 3.7.1.3 | YALI0B22902g | -
3-Hydroxy-L-kynurenine:2-oxoglutarate aminotransferase | 2-Oxoglutarate + 3-Hydroxy-L-kynurenine <=> L-Glutamate + 4-(2-amino-3-hydroxyphenyl)-2,4-dioxobutanoate | cytoplasm | 2.6.1.7 | YALI0E28787g | -
3-(indol-3-yl)pyruvate carboxy-lyase [(2-indol-3-yl)acetaldehyde-forming] | H+ + Indolepyruvate => CO2 + Indole-3-acetaldehyde | cytoplasm | - | - | -
Indole-3-acetaldehyde:NAD+ oxidoreductase | NAD+ + H2O + Indole-3-acetaldehyde => NADH + 2 H+ + Indole-3-acetate | cytoplasm | 1.2.1.3 | YALI0B01298g or YALI0C03025g or YALI0E00264g or YALI0F23793g | -
NO NAME | H+ + Oxygen + Indole-3-acetate => CO2 + 3-Methyldioxyindole | cytoplasm | - | - | -
L-Kynurenine,NADPH:oxygen oxidoreductase (3-hydroxylating) | H+ + NADPH + Oxygen + L-Kynurenine => NADP+ + H2O + 3-Hydroxy-L-kynurenine | cytoplasm | 1.14.13.9 | YALI0D09867g | -
3-Hydroxy-L-kynurenine hydrolase | H2O + 3-Hydroxy-L-kynurenine => L-Alanine + 3-Hydroxyanthranilate | cytoplasm | 3.7.1.3 | YALI0B22902g | -
3-Hydroxyanthranilate:oxygen 3,4-oxidoreductase (decyclizing) | Oxygen + 3-Hydroxyanthranilate => H+ + 2-Amino-3-carboxymuconate semialdehyde | cytoplasm | 1.13.11.6 | YALI0B02852g | -
NO NAME | 2-Amino-3-carboxymuconate semialdehyde => H+ + H2O + Quinolinate | cytoplasm | - | - | -
2-Amino-3-carboxymuconate semialdehyde carboxy-lyase | H+ + 2-Amino-3-carboxymuconate semialdehyde => CO2 + 2-Aminomuconate semialdehyde | cytoplasm | - | - | -
2-Aminomuconate semialdehyde:NAD+ 6-oxidoreductase | NAD+ + H2O + 2-Aminomuconate semialdehyde => NADH + 2 H+ + 2-Aminomuconate | cytoplasm | - | - | -
NO NAME | NADH + H+ + H2O + 2-Aminomuconate => NAD+ + NH3 + 2-Oxoadipate | cytoplasm | - | - | -
NO NAME | 4 Oxygen + 2 3-Hydroxyanthranilate => 2 H+ + 2 Hydrogen peroxide + 2 O2.- + Cinnavalininate | cytoplasm | 1.11.1.6 | YALI0E34265g or YALI0E34749g or YALI0F30987g | -
Indole-3-acetamide amidohydrolase | H2O + (Indol-3-yl)acetamide => NH3 + Indole-3-acetate | cytoplasm | 3.5.1.4 | YALI0E34771g or YALI0F16401g | -
L-Tryptophan -tRNA(Trp) ligase (AMP-forming) | ATP + L-Tryptophan + tRNA(Trp) => Diphosphate + AMP + L-Tryptophanyl-tRNA(Trp) | cytoplasm | 6.1.1.2 | YALI0B08943g or YALI0C18425g | -
catalase | 2 Hydrogen peroxide => 2 H2O + Oxygen | cytoplasm | - | - | -
catalase | 2 Hydrogen peroxide => 2 H2O + Oxygen | mitochondrion | - | - | -

Genes: YALI0F26455g, YALI0E20977g, YALI0D09867g, YALI0B02852g, YALI0B22902g, YALI0E34265g, YALI0E34749g, YALI0F30987g, YALI0B01298g, YALI0C03025g, YALI0E00264g, YALI0F23793g, YALI0E34771g, YALI0F16401g, YALI0B08943g, YALI0C18425g, YALI0D04741g, YALI0E24013g, YALI0E28787g

Subsystem: Tryptophan metabolism